Latilactobacillus_curvatus_ELA214060_testmultiplegenomes (TheMEMOLab/SalmonMicrobialGenomeAtlas_SMGA), a genome-scale metabolic model of Latilactobacillus curvatus: subsystems with one or two reactions

Pentose and glucuronate interconversions
- L-arabinitol + NADP+ <=> L-arabinose + H+ + NADPH in the cytosol. L-arabinitol:NADP oxidoreductase, encoded by Latilactobacillus_curvatus_ELA214060__testmultiplegenomes.RAST.CDS.1085 or Latilactobacillus_curvatus_ELA214060__testmultiplegenomes.RAST.CDS.24 or Latilactobacillus_curvatus_ELA214060__testmultiplegenomes.RAST.CDS.22 or Latilactobacillus_curvatus_ELA214060__testmultiplegenomes.RAST.CDS.23.

Tryptophan metabolism
- 2 Acetyl-CoA <=> Acetoacetyl-CoA + CoA in the cytosol. Acetyl Coenzyme A C-Acetyltransferase (EC 2.3.1.9), encoded by Latilactobacillus_curvatus_ELA214060__testmultiplegenomes.RAST.CDS.756 or Latilactobacillus_curvatus_ELA214060__testmultiplegenomes.RAST.CDS.756.

Butanoate metabolism
- (S)-2-Acetolactate + H+ => (R)-Acetoin + CO2 in the cytosol. acetolactate decarboxylase (EC 4.1.1.5), encoded by Latilactobacillus_curvatus_ELA214060__testmultiplegenomes.RAST.CDS.490.

Urea cycle
- N(2)-acetyl-L-ornithine + H2O <=> Acetate + Ornithine in the cytosol. Acetylornithine deacetylase, reversible, encoded by Latilactobacillus_curvatus_ELA214060__testmultiplegenomes.RAST.CDS.105.
- L-Glutamate 5-semialdehyde => 1-Pyrroline-5-carboxylate + H2O + H+ in the cytosol. L-Glutamate 5-Semialdehyde Dehydratase (Spontaneous), no gene assigned.

Benzoate degradation
- 2-Carboxy-2,5-dihydro-5-oxofuran-2-acetate + H+ => 5-Oxo-4,5-dihydrofuran-2-acetate + CO2 in the cytosol. 4-carboxymuconolactone decarboxylase (EC 4.1.1.44), encoded by Latilactobacillus_curvatus_ELA214060__testmultiplegenomes.RAST.CDS.900.

Heme synthesis
- Fe2+ + Protoporphyrin => 2 H+ + Protoheme in the cytosol. Ferrochelatase, Cytosol, encoded by Latilactobacillus_curvatus_ELA214060__testmultiplegenomes.RAST.CDS.1182 or Latilactobacillus_curvatus_ELA214060__testmultiplegenomes.RAST.CDS.1181.

Nucleotide sugar metabolism
- dTTP + D-Glucose 1-phosphate + H+ => dTDP-glucose(2-) + Diphosphate in the cytosol. Glucose-1-Phosphate Thymidylyltransferase (EC 2.7.7.24), encoded by Latilactobacillus_curvatus_ELA214060__testmultiplegenomes.RAST.CDS.5.
- dTDP-glucose(2-) => dTDP-4-dehydro-6-deoxy-alpha-D-glucose(2-) + H2O in the cytosol. DTDPglucose 4, 6-Dehydratase (EC 4.2.1.46), encoded by Latilactobacillus_curvatus_ELA214060__testmultiplegenomes.RAST.CDS.392 or Latilactobacillus_curvatus_ELA214060__testmultiplegenomes.RAST.CDS.10 or Latilactobacillus_curvatus_ELA214060__testmultiplegenomes.RAST.CDS.3 or Latilactobacillus_curvatus_ELA214060__testmultiplegenomes.RAST.CDS.393 or Latilactobacillus_curvatus_ELA214060__testmultiplegenomes.RAST.CDS.1742.

Miscellaneous
- CO2 + H2O <=> H+ + Bicarbonate in the cytosol. Carboxylic Acid Dissociation, no gene assigned.

Biosynthesis of siderophore group nonribosomal peptides
- H2O + Isochorismate => 2,3-Dihydro-2,3-dihydroxybenzoate + Pyruvate in the cytosol. isochorismatase (EC 3.3.2.1), encoded by Latilactobacillus_curvatus_ELA214060__testmultiplegenomes.RAST.CDS.199 or Latilactobacillus_curvatus_ELA214060__testmultiplegenomes.RAST.CDS.200.

Lysine metabolism
- L-2-Amino-6-oxopimelate => H2O + H+ + 2,3,4,5-Tetrahydrodipicolinate in the cytosol. L-2-Amino-6-oxopimelate conversion to 2,3,4,5-Tetrahydrodipicolinate (spontaneous), no gene assigned.
- H2O + N-Succinyl-LL-2,6-diaminoheptanedioate => LL-2,6-Diaminoheptanedioate + Succinate in the cytosol. succinyl-diaminopimelate desuccinylase (EC 3.5.1.18), encoded by Latilactobacillus_curvatus_ELA214060__testmultiplegenomes.RAST.CDS.105.

Histone phosphorylation
- H+ + Protein N-pros-phosphohistidine + L-Sorbose <=> Protein histidine + L-Sorbose 1-phosphate in the cytosol. Protein-N(pai)-phosphohistidine:sugar N(pai)-phosphotransferase, encoded by Latilactobacillus_curvatus_ELA214060__testmultiplegenomes.RAST.CDS.1461 or Latilactobacillus_curvatus_ELA214060__testmultiplegenomes.RAST.CDS.1381 or Latilactobacillus_curvatus_ELA214060__testmultiplegenomes.RAST.CDS.176.
- galactitol + Protein N-pros-phosphohistidine => Galactitol 1-phosphate + Protein histidine in the cytosol. Protein-N(pai)-phosphohistidine:sugar N(pai)-phosphotransferase, encoded by (Latilactobacillus_curvatus_ELA214060__testmultiplegenomes.RAST.CDS.1382 or Latilactobacillus_curvatus_ELA214060__testmultiplegenomes.RAST.CDS.1383) or (Latilactobacillus_curvatus_ELA214060__testmultiplegenomes.RAST.CDS.1382 or Latilactobacillus_curvatus_ELA214060__testmultiplegenomes.RAST.CDS.1383).

Oxidative phosphorylation
- H2O + Diphosphate => H+ + 2 phosphate in the cytosol. Inorganic Diphosphatase (EC 3.6.1.1), encoded by Latilactobacillus_curvatus_ELA214060__testmultiplegenomes.RAST.CDS.480.

Vitamin B6 metabolism
- ATP + Pyridoxal => ADP + H+ + Pyridoxal 5-phosphate in the cytosol. Pyridoxal Kinase (EC 2.7.1.35), no gene assigned.
- H2O + Pyridoxal 5-phosphate => phosphate + Pyridoxal in the cytosol. Pyridoxal 5-Phosphate Phosphatase (EC 3.1.3.74), encoded by Latilactobacillus_curvatus_ELA214060__testmultiplegenomes.RAST.CDS.328.

Lipoate metabolism
- ATP + Lipoate <=> lipoyl-AMP(1-) + Diphosphate in the cytosol. RE1944 (EC 2.7.7.63, 6.3.1.20), encoded by Latilactobacillus_curvatus_ELA214060__testmultiplegenomes.RAST.CDS.1701.

Selenoamino acid metabolism
- ATP + H2O + selenomethionine => phosphate + Diphosphate + Se-Adenosylselenomethionine in the cytosol. Selenomethionine Adenosyltransferase (EC 2.5.1.6), encoded by Latilactobacillus_curvatus_ELA214060__testmultiplegenomes.RAST.CDS.1162.

ROS detoxification
- 2 H+ + 2 superoxide => Hydrogen peroxide + O2 in the cytosol. Superoxide Dismutase (EC 1.15.1.1), encoded by Latilactobacillus_curvatus_ELA214060__testmultiplegenomes.RAST.CDS.1308.
- 2 Hydrogen peroxide => 2 H2O + O2 in the cytosol. Hydrogen-Peroxide:Hydrogen-Peroxide Oxidoreductase Ec:1.11.1.6, encoded by Latilactobacillus_curvatus_ELA214060__testmultiplegenomes.RAST.CDS.195 or Latilactobacillus_curvatus_ELA214060__testmultiplegenomes.RAST.CDS.193 or Latilactobacillus_curvatus_ELA214060__testmultiplegenomes.RAST.CDS.194.

Others
- H2O + Peptide-L-methionine + Oxidized thioredoxin <=> Peptide-L-methionine (R)-S-oxide + Reduced thioredoxin in the cytosol. Peptide-methionine thioredoxin-disulfide S-oxidoreductase, encoded by Latilactobacillus_curvatus_ELA214060__testmultiplegenomes.RAST.CDS.1480.

Sulfur metabolism
- H+ + NADPH + Oxidized thioredoxin <=> NADP+ + Reduced thioredoxin in the cytosol. Thioredoxin reductase (EC 1.8.1.9), encoded by Latilactobacillus_curvatus_ELA214060__testmultiplegenomes.RAST.CDS.1582 or Latilactobacillus_curvatus_ELA214060__testmultiplegenomes.RAST.CDS.1421.

Tyrosine metabolism
- 2-Oxoglutarate + L-tyrosine <=> 3-(4-hydroxyphenyl)pyruvate + L-glutamate in the cytosol. Tyrosine Transaminase (EC 2.6.1.1, 2.6.1.5, 2.6.1.57), encoded by Latilactobacillus_curvatus_ELA214060__testmultiplegenomes.RAST.CDS.602.

Unassigned
- ATP + D-glycerate => 3-Phospho-D-glycerate + ADP + H+ in the cytosol. ATP:(R)-Glycerate 3-Phosphotransferase Ec:2.7.1.31, encoded by Latilactobacillus_curvatus_ELA214060__testmultiplegenomes.RAST.CDS.918.